A KEGG organism pathway
Organism: Methylobacterium sp. NMS14P (Prokaryotes > Bacteria > Alphaproteobacteria > Methylobacterium)
Derived from the reference map by orthology, which does not show that the pathway is active here.
Only part of this genome's gene assignments is listed here. (part 4 of 5)

Further reactions
- Coproporphyrin III <=> Fe-coproporphyrin III. Fe-coproporphyrin III + 2 H+ <=> Coproporphyrin III + Fe2+ (R11329, EC 4.99.1.9). Catalysed by protoporphyrin/coproporphyrin ferrochelatase: hemH.
- Quinolinate <=> Nicotinate D-ribonucleotide. Nicotinate D-ribonucleotide + Diphosphate + CO2 <=> Quinolinate + 5-Phospho-alpha-D-ribose 1-diphosphate (R03348, EC 2.4.2.19). Catalysed by nicotinate-nucleotide pyrophosphorylase (carboxylating): nadC (LOK46_28595).
- Glycine <=> Iminoglycine. Glycine + Oxygen <=> Iminoglycine + Hydrogen peroxide (R07463, EC 1.4.3.19). Catalysed by glycine oxidase: thiO (LOK46_03120).
- (Z)-But-2-ene-1,2,3-tricarboxylate <=> (2S,3R)-3-Hydroxybutane-1,2,3-tricarboxylate. (2S,3R)-3-Hydroxybutane-1,2,3-tricarboxylate <=> (Z)-But-2-ene-1,2,3-tricarboxylate + H2O (R04425, EC 4.2.1.99). Catalysed by aconitate hydratase A / 2-methylisocitrate dehydratase: acnA.
- 3-Methylbutanoyl-CoA <=> 3-Methylcrotonyl-CoA. 3-Methylbutanoyl-CoA + FAD <=> 3-Methylcrotonyl-CoA + FADH2 (R04095, EC 1.3.8.7). Catalysed by acyl-CoA dehydrogenase: LOK46_17380.
- 3-Methylcrotonyl-CoA <=> 3-Methylglutaconyl-CoA. ATP + 3-Methylcrotonyl-CoA + HCO3- <=> ADP + Orthophosphate + 3-Methylglutaconyl-CoA (R04138, EC 6.4.1.4). Catalysed by 3-methylcrotonyl-CoA carboxylase beta subunit: LOK46_29855.
- Formylmethanofuran <=> 5-Formyl-5,6,7,8-tetrahydromethanopterin. Formylmethanofuran + 5,6,7,8-Tetrahydromethanopterin <=> Methanofuran + 5-Formyl-5,6,7,8-tetrahydromethanopterin (R03390, EC 2.3.1.101). Catalysed by formylmethanofuran--tetrahydromethanopterin N-formyltransferase: fhcD (LOK46_02850).
- 5-Formyl-5,6,7,8-tetrahydromethanopterin <=> 5,10-Methenyltetrahydromethanopterin. 5,10-Methenyltetrahydromethanopterin + H2O <=> 5-Formyl-5,6,7,8-tetrahydromethanopterin + H+ (R03464, EC 3.5.4.27). Catalysed by methenyltetrahydromethanopterin cyclohydrolase: mch (LOK46_02880).
- N-Acetyl-L-citrulline <=> L-Citrulline. N-Acetyl-L-citrulline + H2O <=> Acetate + L-Citrulline (R09107, EC 3.5.1.16). Catalysed by acetylornithine deacetylase: argE.
- Anthraniloyl-CoA <=> 2-Methylquinolin-4-ol. Anthraniloyl-CoA + 2 Malonyl-CoA <=> 2-Methylquinolin-4-ol + 3 CO2 + 3 CoA (R12049, EC 2.3.1.-). Catalysed by acyl carrier protein: LOK46_09965.
- Indoleglycerol phosphate <=> Indole. Indoleglycerol phosphate <=> Indole + D-Glyceraldehyde 3-phosphate (R02340, EC 4.2.1.20). Catalysed by tryptophan synthase alpha chain: trpA.
- 3-Methyl-2-oxobutanoic acid <=> 2-Dehydropantoate. 5,10-Methylenetetrahydrofolate + 3-Methyl-2-oxobutanoic acid + H2O <=> Tetrahydrofolate + 2-Dehydropantoate (R01226, EC 2.1.2.11). Catalysed by 3-methyl-2-oxobutanoate hydroxymethyltransferase: panB (LOK46_10285), panB (LOK46_14190).
- 5,10-Methylenetetrahydrofolate <=> 5-Methyltetrahydrofolate. 5-Methyltetrahydrofolate + NAD+ <=> 5,10-Methylenetetrahydrofolate + NADH + H+ (R07168, EC 1.5.1.54). Catalysed by methylenetetrahydrofolate reductase (NADH): metF (LOK46_11495).
- O-Phospho-4-hydroxy-L-threonine <=> 2-Amino-3-oxo-4-phosphonooxybutyrate. O-Phospho-4-hydroxy-L-threonine + NAD+ <=> 2-Amino-3-oxo-4-phosphonooxybutyrate + NADH + H+ (R05681, EC 1.1.1.262). Catalysed by 4-hydroxythreonine-4-phosphate dehydrogenase: pdxA (LOK46_03000).
- 2-Amino-3-oxo-4-phosphonooxybutyrate <=> 3-Amino-2-oxopropyl phosphate. 2-Amino-3-oxo-4-phosphonooxybutyrate <=> 3-Amino-2-oxopropyl phosphate + CO2 (R07406, EC 1.1.1.262). Catalysed by 4-hydroxythreonine-4-phosphate dehydrogenase: pdxA.
- L-Glutamine <=> Carbamoyl phosphate. 2 ATP + L-Glutamine + HCO3- + H2O <=> 2 ADP + Orthophosphate + L-Glutamate + Carbamoyl phosphate (R00575, EC 6.3.5.5). Catalysed by carbamoyl-phosphate synthase large subunit: carB (LOK46_03070); carbamoyl-phosphate synthase small subunit: carA (LOK46_03085).
- Carbamoyl phosphate <=> N-Carbamoyl-L-aspartate. Carbamoyl phosphate + L-Aspartate <=> Orthophosphate + N-Carbamoyl-L-aspartate (R01397, EC 2.1.3.2). Catalysed by aspartate carbamoyltransferase catalytic subunit: LOK46_05310.
- Orotidine 5'-phosphate <=> UMP. Orotidine 5'-phosphate <=> UMP + CO2 (R00965, EC 4.1.1.23). Catalysed by orotidine-5'-phosphate decarboxylase: pyrF (LOK46_09245).
- (S)-Malate <=> Glyoxylate. (S)-Malate + CoA <=> Acetyl-CoA + H2O + Glyoxylate (R00472, EC 2.3.3.9). Catalysed by malate synthase: LOK46_09045.
- Urate <=> 5-Hydroxyisourate. Urate + Oxygen + H2O <=> 5-Hydroxyisourate + Hydrogen peroxide (R02106, EC 1.7.3.3). Catalysed by urate oxidase: pucL (LOK46_01005).
- 5-Hydroxy-2-oxo-4-ureido-2,5-dihydro-1H-imidazole-5-carboxylate <=> (S)-Allantoin. 5-Hydroxy-2-oxo-4-ureido-2,5-dihydro-1H-imidazole-5-carboxylate <=> (S)-Allantoin + CO2 (R06604, EC 4.1.1.97). Catalysed by 2-oxo-4-hydroxy-4-carboxy-5-ureidoimidazoline decarboxylase: uraD (LOK46_30690), uraD (LOK46_30995).
- (S)-Allantoin <=> Allantoate. (S)-Allantoin + H2O <=> Allantoate (R02425, EC 3.5.2.5). Catalysed by allantoinase: puuE (LOK46_30685), puuE (LOK46_30965).
- L-Threonine <=> 2-Oxobutanoate. L-Threonine <=> 2-Oxobutanoate + Ammonia (R00996, EC 4.3.1.19). Catalysed by threonine dehydratase: ilvA (LOK46_03375).
- 7,8-Dihydroneopterin 3'-triphosphate <=> 6-Pyruvoyltetrahydropterin. 7,8-Dihydroneopterin 3'-triphosphate <=> 6-Pyruvoyltetrahydropterin + Triphosphate (R04286, EC 4.2.3.12). Catalysed by 6-pyruvoyltetrahydropterin/6-carboxytetrahydropterin synthase: queD.
- 1-Hydroxy-1,2-dihydrolycopene <=> 3,4-Dehydrorhodopin. 1-Hydroxy-1,2-dihydrolycopene + Acceptor <=> 3,4-Dehydrorhodopin + Reduced acceptor (R07520, EC 1.3.99.27). Catalysed by 1-hydroxycarotenoid 3,4-desaturase: crtI (LOK46_15270).
- Rhodovibrin <=> Hydroxyspirilloxanthin (R07523, EC 1.3.99.27). Catalysed by 1-hydroxycarotenoid 3,4-desaturase: crtI.
- Carbamoyl phosphate <=> L-Citrulline. Carbamoyl phosphate + L-Ornithine <=> Orthophosphate + L-Citrulline (R01398, EC 2.1.3.3). Catalysed by ornithine carbamoyltransferase: argF (LOK46_12485).
- (2R)-3-Sulfolactate <=> 3-Sulfopyruvate. (2R)-3-Sulfolactate + NAD+ <=> 3-Sulfopyruvate + NADH + H+ (R07136, EC 1.1.1.37). Catalysed by malate dehydrogenase: mdh.
- L-Arginine <=> L-Ornithine + Urea. L-Arginine + H2O <=> L-Ornithine + Urea (R00551, EC 3.5.3.1). Catalysed by arginase: rocF (LOK46_13770).
- L-Tyrosine <=> 3-(4-Hydroxyphenyl)pyruvate. L-Tyrosine + 2-Oxoglutarate <=> 3-(4-Hydroxyphenyl)pyruvate + L-Glutamate (R00734, EC 2.6.1.57). Catalysed by aromatic-amino-acid transaminase: LOK46_18090.
- 4-Maleylacetoacetate <=> 4-Fumarylacetoacetate (R03181, EC 5.2.1.2). Catalysed by maleylacetoacetate isomerase: maiA (LOK46_19465).
- Iminoaspartate <=> Quinolinate. Quinolinate + 2 H2O + Orthophosphate <=> Iminoaspartate + Glycerone phosphate (R04292, EC 2.5.1.72). Catalysed by quinolinate synthase: nadA (LOK46_28585).
- (R)-Pantoate + beta-Alanine <=> Pantothenate. ATP + (R)-Pantoate + beta-Alanine <=> AMP + Diphosphate + Pantothenate (R02473, EC 6.3.2.1). Catalysed by pantoate--beta-alanine ligase: panC (LOK46_22265).
- 3-Oxopropanoate <=> Acetyl-CoA. 3-Oxopropanoate + CoA + NAD+ <=> Acetyl-CoA + CO2 + NADH + H+ (R00705, EC 1.2.1.18, 1.2.1.27). Catalysed by malonate-semialdehyde dehydrogenase (acetylating) / methylmalonate-semialdehyde dehydrogenase: LOK46_20020.
- 3-Oxopropanoate <=> Acetyl-CoA. 3-Oxopropanoate + CoA + NADP+ <=> Acetyl-CoA + CO2 + NADPH + H+ (R00706, EC 1.2.1.18). Catalysed by malonate-semialdehyde dehydrogenase (acetylating) / methylmalonate-semialdehyde dehydrogenase: LOK46_20020.
- GTP <=> (8S)-3',8-Cyclo-7,8-dihydroguanosine 5'-triphosphate. GTP + S-Adenosyl-L-methionine + Reduced acceptor <=> (8S)-3',8-Cyclo-7,8-dihydroguanosine 5'-triphosphate + 5'-Deoxyadenosine + L-Methionine + Acceptor (R09394, EC 4.1.99.22). Catalysed by GTP 3',8-cyclase: moaA (LOK46_20585).
- (8S)-3',8-Cyclo-7,8-dihydroguanosine 5'-triphosphate <=> Precursor Z. (8S)-3',8-Cyclo-7,8-dihydroguanosine 5'-triphosphate + H2O <=> Precursor Z + Diphosphate (R11372, EC 4.6.1.17). Catalysed by cyclic pyranopterin monophosphate synthase: moaC (LOK46_16715).
- Molybdopterin <=> Adenylated molybdopterin. ATP + Molybdopterin <=> Diphosphate + Adenylated molybdopterin (R09726, EC 2.7.7.75). Catalysed by molybdopterin adenylyltransferase: moaB (LOK46_19460).
- Sarcosine <=> Glycine. Sarcosine + H2O + Oxygen <=> Glycine + Formaldehyde + Hydrogen peroxide (R00610, EC 1.5.3.1). Catalysed by sarcosine oxidase: solA (LOK46_14300), solA (LOK46_17605).
- L-Serine <=> Pyruvate. L-Serine <=> Pyruvate + Ammonia (R00220, EC 4.3.1.19). Catalysed by threonine dehydratase: ilvA.
- 8-Amino-7-(carboxyamino)nonanoate <=> Dethiobiotin. 8-Amino-7-(carboxyamino)nonanoate + ATP <=> Dethiobiotin + ADP + Orthophosphate (R12934, EC 6.3.3.3). Catalysed by dethiobiotin synthetase: bioD.
- L-Histidine <=> Hercynine. L-Histidine + 3 S-Adenosyl-L-methionine + H+ <=> Hercynine + 3 S-Adenosyl-L-homocysteine (R01169, EC 2.1.1.44). Catalysed by L-histidine Nalpha-methyltransferase: egtD (LOK46_04185), egtD (LOK46_26360).
- GDP-mannose <=> GDP-4-dehydro-6-deoxy-D-mannose. GDP-mannose <=> GDP-4-dehydro-6-deoxy-D-mannose + H2O (R00888, EC 4.2.1.47). Catalysed by GDPmannose 4,6-dehydratase: gmd (LOK46_00875).
- L-Arginine <=> Guanidinoacetate. L-Arginine + Glycine <=> L-Ornithine + Guanidinoacetate (R00565, EC 2.1.4.1). Catalysed by glycine amidinotransferase: LOK46_05155.
- (S)-1-Pyrroline-5-carboxylate <=> L-Proline. L-Proline + NAD+ <=> (S)-1-Pyrroline-5-carboxylate + NADH + H+ (R01248, EC 1.5.1.2). Catalysed by pyrroline-5-carboxylate reductase: proC.
- 4-Amino-5-hydroxymethyl-2-methylpyrimidine <=> 4-Amino-2-methyl-5-(phosphooxymethyl)pyrimidine. ATP + 4-Amino-5-hydroxymethyl-2-methylpyrimidine <=> ADP + 4-Amino-2-methyl-5-(phosphooxymethyl)pyrimidine (R03471, EC 2.7.1.49). Catalysed by hydroxymethylpyrimidine/phosphomethylpyrimidine kinase: thiD.
- dTDP-4-oxo-6-deoxy-D-glucose <=> dTDP-4-amino-4,6-dideoxy-D-galactose. dTDP-4-amino-4,6-dideoxy-D-galactose + 2-Oxoglutarate <=> dTDP-4-oxo-6-deoxy-D-glucose + L-Glutamate (R04438, EC 2.6.1.59). Catalysed by dTDP-4-amino-4,6-dideoxygalactose transaminase: rffA (LOK46_06240).
- Phenylpyruvate <=> L-Phenylalanine. L-Phenylalanine + 2-Oxoglutarate <=> Phenylpyruvate + L-Glutamate (R00694, EC 2.6.1.57). Catalysed by aromatic-amino-acid transaminase: LOK46_18090.
- Prephenate <=> L-Arogenate. Oxaloacetate + L-Arogenate <=> L-Aspartate + Prephenate (R01731, EC 2.6.1.57). Catalysed by aromatic-amino-acid transaminase: LOK46_18090.
- UDP-glucuronate <=> UDP-D-xylose. UDP-glucuronate <=> UDP-D-xylose + CO2 (R01384, EC 4.1.1.35). Catalysed by UDP-glucuronate decarboxylase: LOK46_06940.
- O-Acetyl-L-serine + Hydrogen sulfide <=> L-Cysteine. O-Acetyl-L-serine + Hydrogen sulfide <=> L-Cysteine + Acetate (R00897, EC 2.5.1.47). Catalysed by cysteine synthase: LOK46_30515.
- N-Acylsphingosine <=> Glucosylceramide. UDP-glucose + N-Acylsphingosine <=> UDP + Glucosylceramide (R01497, EC 2.4.1.80). Catalysed by ceramide glucosyltransferase: LOK46_20420.
- gamma-L-Glutamyl-L-cysteine <=> Glutathione. ATP + gamma-L-Glutamyl-L-cysteine + Glycine <=> ADP + Orthophosphate + Glutathione (R00497, EC 6.3.2.3). Catalysed by glutathione synthase: gshB (LOK46_04620).
- Methanol <=> Formaldehyde. Methanol + 2 Ferricytochrome cL <=> Formaldehyde + 2 Ferrocytochrome cL + 2 H+ (R01146, EC 1.1.2.7). Catalysed by methanol dehydrogenase (cytochrome c) subunit 1: LOK46_22645; methanol dehydrogenase (cytochrome c) subunit 2: LOK46_22630.
- Starch <=> D-Glucose 1-phosphate. Starch + Orthophosphate <=> Amylose + D-Glucose 1-phosphate (R02111, EC 2.4.1.1). Catalysed by glycogen phosphorylase: LOK46_08575; 4-alpha-glucanotransferase: LOK46_08605.
- Ubiquinone + NADH + H+ => Ubiquinol + NAD+. Ubiquinone + NADH + H+ + 4 H+ <=> Ubiquinol + NAD+ + 4 H+ (R11945, EC 7.1.1.2). Catalysed by NADH-quinone oxidoreductase subunit E: nuoE (LOK46_11130); NADH-quinone oxidoreductase subunit F: nuoF (LOK46_11125); NADH-quinone oxidoreductase subunit G: nuoG (LOK46_11115); NADH-quinone oxidoreductase subunit H: nuoH (LOK46_11110); NADH-quinone oxidoreductase subunit I: nuoI (LOK46_11105); NADH-quinone oxidoreductase subunit J: LOK46_11100; NADH-quinone oxidoreductase subunit K: nuoK (LOK46_11095); NADH-quinone oxidoreductase subunit L: nuoL (LOK46_11090); NADH-quinone oxidoreductase subunit N: nuoN (LOK46_11080).
- Thiosulfate <=> Sulfate. Thiosulfate + 5 H2O + 8 Ferricytochrome c <=> 2 Sulfate + 8 Ferrocytochrome c + 10 H+ (R10151). Catalysed by L-cysteine S-thiosulfotransferase: soxA (LOK46_32115); L-cysteine S-thiosulfotransferase: soxX (LOK46_32100); sulfane dehydrogenase subunit SoxC: soxC (LOK46_31115); sulfur-oxidizing protein SoxY: LOK46_32105.
- 2-Oxoadipate <=> Glutaryl-CoA. 2-Oxoadipate + CoA + NAD+ <=> Glutaryl-CoA + CO2 + NADH + H+ (R01933, EC 1.2.1.-). Catalysed by 2-oxoglutarate dehydrogenase E2 component (dihydrolipoamide succinyltransferase): odhB.
- Malonyl-[acyl-carrier protein] + Hexadecanoyl-[acp] <=> 3-Oxostearoyl-[acp]. Hexadecanoyl-[acp] + Malonyl-[acyl-carrier protein] <=> 3-Oxostearoyl-[acp] + Acyl-carrier protein + CO2 (R07762, EC 2.3.1.41). Catalysed by 3-oxoacyl-[acyl-carrier-protein] synthase I: fabB.
- 3-Oxostearoyl-[acp] <=> (3R)-3-Hydroxyoctadecanoyl-[acyl-carrier protein]. 3-Oxostearoyl-[acp] + NADPH + H+ <=> (3R)-3-Hydroxyoctadecanoyl-[acyl-carrier protein] + NADP+ (R07763, EC 1.1.1.100). Catalysed by 3-oxoacyl-[acyl-carrier protein] reductase: LOK46_16570.
- (2E)-Octadecenoyl-[acp] <=> Octadecanoyl-[acyl-carrier protein]. (2E)-Octadecenoyl-[acp] + NADH + H+ <=> Octadecanoyl-[acyl-carrier protein] + NAD+ (R07765, EC 1.3.1.9). Catalysed by enoyl-[acyl-carrier protein] reductase I: fabI.
- CoA <=> Acyl-carrier protein. CoA + Apo-[acyl-carrier protein] <=> Adenosine 3',5'-bisphosphate + Acyl-carrier protein (R01625, EC 2.7.8.7). Catalysed by holo-[acyl-carrier protein] synthase: acpS (LOK46_18345).
- Pantetheine 4'-phosphate <=> Dephospho-CoA. Dephospho-CoA + H2O <=> Pantetheine 4'-phosphate + AMP (R03036, EC 3.6.1.9). Catalysed by nucleoside triphosphate diphosphatase: mazG (LOK46_08780).
- Poly-beta-hydroxybutyrate <=> (R)-3-((R)-3-Hydroxybutanoyloxy)butanoate. Poly-beta-hydroxybutyrate + H2O <=> Poly[(R)-3-hydroxybutanoate]x + (R)-3-((R)-3-Hydroxybutanoyloxy)butanoate (R05118, EC 3.1.1.75). Catalysed by poly(3-hydroxybutyrate) depolymerase: phaZ (LOK46_15935), phaZ (LOK46_23415).
- 2,5-Dichloro-4-oxohex-2-enedioate <=> 2,5-Dichloro-carboxymethylenebut-2-en-4-olide. 2,5-Dichloro-carboxymethylenebut-2-en-4-olide + H2O <=> 2,5-Dichloro-4-oxohex-2-enedioate (R06835, EC 3.1.1.45). Catalysed by carboxymethylenebutenolidase: LOK46_13890.
- L-Glutamate <=> L-Glutamine. L-Glutamine + H2O <=> L-Glutamate + Ammonia (R00256, EC 3.5.1.2, 6.3.5.5). Catalysed by carbamoyl-phosphate synthase large subunit: carB; carbamoyl-phosphate synthase small subunit: carA; phosphoribosylformylglycinamidine synthase subunit PurQ / glutaminase: purQ.
- L-Glutamate <=> D-Glutamate (R00260, EC 5.1.1.3). Catalysed by glutamate racemase: murI (LOK46_04175).
- 2-Oxoglutarate <=> L-Glutamate. 2 L-Glutamate + NADP+ <=> L-Glutamine + 2-Oxoglutarate + NADPH + H+ (R00114, EC 1.4.1.13). Catalysed by glutamate synthase (NADPH) large chain: gltB.
- L-Glutamate <=> (S)-1-Pyrroline-5-carboxylate. (S)-1-Pyrroline-5-carboxylate + NAD+ + 2 H2O <=> L-Glutamate + NADH + H+ (R00707, EC 1.2.1.88). Catalysed by RHH-type transcriptional regulator, proline utilization regulon repressor / proline dehydrogenase / delta 1-pyrroline-5-carboxylate dehydrogenase: putA.
- L-erythro-4-Hydroxyglutamate <=> L-1-Pyrroline-3-hydroxy-5-carboxylate. L-1-Pyrroline-3-hydroxy-5-carboxylate + NAD+ + 2 H2O <=> L-erythro-4-Hydroxyglutamate + NADH + H+ (R04444, EC 1.2.1.88). Catalysed by RHH-type transcriptional regulator, proline utilization regulon repressor / proline dehydrogenase / delta 1-pyrroline-5-carboxylate dehydrogenase: putA.
- L-erythro-4-Hydroxyglutamate <=> L-1-Pyrroline-3-hydroxy-5-carboxylate. L-1-Pyrroline-3-hydroxy-5-carboxylate + NADP+ + 2 H2O <=> L-erythro-4-Hydroxyglutamate + NADPH + H+ (R04445, EC 1.2.1.88). Catalysed by RHH-type transcriptional regulator, proline utilization regulon repressor / proline dehydrogenase / delta 1-pyrroline-5-carboxylate dehydrogenase: putA.
- L-erythro-4-Hydroxyglutamate <=> L-4-Hydroxyglutamate semialdehyde. L-erythro-4-Hydroxyglutamate + NADH + H+ <=> L-4-Hydroxyglutamate semialdehyde + NAD+ + H2O (R05051, EC 1.2.1.88). Catalysed by RHH-type transcriptional regulator, proline utilization regulon repressor / proline dehydrogenase / delta 1-pyrroline-5-carboxylate dehydrogenase: putA.
- Glyoxylate <=> Glycolate. Glycolate + Acceptor <=> Glyoxylate + Reduced acceptor (R00476, EC 1.1.99.14). Catalysed by glycolate dehydrogenase iron-sulfur subunit: glcF.
- Pyridoxine <=> Pyridoxine phosphate. ATP + Pyridoxine <=> ADP + Pyridoxine phosphate (R01909, EC 2.7.1.35). Catalysed by pyridoxine kinase: pdxY (LOK46_05980).
- alpha-Aminopropiononitrile <=> Alanine. alpha-Aminopropiononitrile + 2 H2O <=> Alanine + Ammonia (R03542, EC 3.5.5.1). Catalysed by nitrilase: LOK46_01240.
- gamma-Amino-gamma-cyanobutanoate <=> Glutamate. gamma-Amino-gamma-cyanobutanoate + 2 H2O <=> Glutamate + Ammonia (R01887, EC 3.5.5.1). Catalysed by nitrilase: LOK46_01240.
- Pyruvate <=> (S)-Lactate. (S)-Lactate + 2 Ferricytochrome c <=> Pyruvate + 2 Ferrocytochrome c + 2 H+ (R00196, EC 1.1.2.3). Catalysed by L-lactate dehydrogenase (cytochrome): LOK46_18120, LOK46_31825.
- Methylphosphonate <=> alpha-D-Ribose 1-methylphosphonate 5-triphosphate. ATP + Methylphosphonate <=> alpha-D-Ribose 1-methylphosphonate 5-triphosphate + Adenine (R10185, EC 2.7.8.37). Catalysed by alpha-D-ribose 1-methylphosphonate 5-triphosphate synthase subunit PhnL: phnL (LOK46_20350); alpha-D-ribose 1-methylphosphonate 5-triphosphate synthase subunit PhnH: phnH (LOK46_20375); alpha-D-ribose 1-methylphosphonate 5-triphosphate synthase subunit PhnG: phnG (LOK46_20380).
- alpha-D-Ribose 1,2-cyclic phosphate 5-phosphate <=> D-Ribose 1,5-bisphosphate. alpha-D-Ribose 1,2-cyclic phosphate 5-phosphate + H2O <=> D-Ribose 1,5-bisphosphate (R10205, EC 3.1.4.55). Catalysed by phosphoribosyl 1,2-cyclic phosphate phosphodiesterase: LOK46_08145.
- D-Ribose 1,5-bisphosphate <=> 5-Phospho-alpha-D-ribose 1-diphosphate. D-Ribose 1,5-bisphosphate + ATP <=> 5-Phospho-alpha-D-ribose 1-diphosphate + ADP (R06836, EC 2.7.4.23). Catalysed by ribose 1,5-bisphosphokinase: phnN (LOK46_20340).
- (S)-Lactate <=> Lactoyl-CoA. Lactoyl-CoA + Propanoate <=> (S)-Lactate + Propanoyl-CoA (R01449, EC 2.8.3.1). Catalysed by propionate CoA-transferase: LOK46_12935.
- Pyruvate <=> Acetyl-CoA. Pyruvate + CoA + NAD+ <=> Acetyl-CoA + CO2 + NADH + H+ (R00209, EC 1.2.1.104). Catalysed by pyruvate dehydrogenase E1 component subunit alpha: pdhA (LOK46_05210); pyruvate dehydrogenase E1 component subunit beta: LOK46_05215; pyruvate dehydrogenase E1 component: mdeB (LOK46_29325); pyruvate dehydrogenase E2 component (dihydrolipoyllysine-residue acetyltransferase): LOK46_29320.
- Pyruvate <=> L-Cysteine. L-Cysteine + H2O <=> Hydrogen sulfide + Pyruvate + Ammonia (R00782, EC 4.4.1.13). Catalysed by cysteine-S-conjugate beta-lyase: metC.
- L-Cystine <=> Thiocysteine. L-Cystine + H2O <=> Pyruvate + Ammonia + Thiocysteine (R02408, EC 4.4.1.13). Catalysed by cysteine-S-conjugate beta-lyase: metC.
- Pyruvate <=> Mercaptopyruvate. Mercaptopyruvate + Thioredoxin <=> Hydrogen sulfide + Pyruvate + Thioredoxin disulfide (R03105, EC 2.8.1.2). Catalysed by thiosulfate/3-mercaptopyruvate sulfurtransferase: sseA (LOK46_20080).
- Phosphoenolpyruvate <=> Pyruvate. Nucleoside triphosphate + Pyruvate <=> NDP + Phosphoenolpyruvate (R02320, EC 2.7.1.40). Catalysed by pyruvate kinase: pyk.
- 2-Oxoglutarate <=> Succinyl-CoA. 2-Oxoglutarate + CoA + NAD+ <=> Succinyl-CoA + CO2 + NADH + H+ (R08549, EC 1.2.1.105). Catalysed by 2-oxoglutarate dehydrogenase E2 component (dihydrolipoamide succinyltransferase): odhB.
- D-Glutamate <=> D-Glutamine. D-Glutamine + H2O <=> D-Glutamate + Ammonia (R01579, EC 3.5.1.2). Catalysed by phosphoribosylformylglycinamidine synthase subunit PurQ / glutaminase: purQ.
- 2-Methylpropanoyl-CoA <=> 2-Methylprop-2-enoyl-CoA. 2-Methylpropanoyl-CoA + Acceptor <=> 2-Methylprop-2-enoyl-CoA + Reduced acceptor (R02661, EC 1.3.8.7). Catalysed by acyl-CoA dehydrogenase: LOK46_17380.
- 2-Methylprop-2-enoyl-CoA <=> (S)-3-Hydroxyisobutyryl-CoA. 2-Methylprop-2-enoyl-CoA + H2O <=> (S)-3-Hydroxyisobutyryl-CoA (R04224, EC 4.2.1.17). Catalysed by enoyl-CoA hydratase: LOK46_20000.
- (S)-3-Hydroxyisobutyrate <=> (S)-Methylmalonate semialdehyde. (S)-3-Hydroxyisobutyrate + NAD+ <=> (S)-Methylmalonate semialdehyde + NADH + H+ (R05066, EC 1.1.1.31). Catalysed by 3-hydroxyisobutyrate dehydrogenase: mmsB (LOK46_20005).
- (S)-Methylmalonate semialdehyde <=> Propanoyl-CoA. (S)-Methylmalonate semialdehyde + CoA + NAD+ <=> Propanoyl-CoA + CO2 + NADH + H+ (R00935, EC 1.2.1.27). Catalysed by malonate-semialdehyde dehydrogenase (acetylating) / methylmalonate-semialdehyde dehydrogenase: LOK46_20020.
- L-Phenylalanine <=> 2-Phenylacetamide. L-Phenylalanine + Oxygen <=> 2-Phenylacetamide + CO2 (R00698, EC 1.11.1.21). Catalysed by catalase-peroxidase: katG (LOK46_25935).
- 4-Coumaryl alcohol <=> p-Hydroxyphenyl lignin (R04007, EC 1.11.1.21). Catalysed by catalase-peroxidase: katG.
- Coniferyl alcohol <=> Guaiacyl lignin (R02596, EC 1.11.1.21). Catalysed by catalase-peroxidase: katG.
- Sinapyl alcohol <=> Syringyl lignin (R03919, EC 1.11.1.21). Catalysed by catalase-peroxidase: katG.
- Itaconate <=> Itaconyl-CoA. ATP + Itaconate + CoA <=> ADP + Orthophosphate + Itaconyl-CoA (R02404, EC 6.2.1.5). Catalysed by succinyl-CoA synthetase alpha subunit: sucD; succinyl-CoA synthetase beta subunit: sucC.
- GTP <=> GMP. GTP + H2O <=> GMP + Diphosphate (R00426, EC 3.6.1.9). Catalysed by nucleoside triphosphate diphosphatase: mazG.
- GDP <=> GTP. GTP + Pyruvate <=> GDP + Phosphoenolpyruvate (R00430, EC 2.7.1.40). Catalysed by pyruvate kinase: pyk.
- GTP <=> 3',5'-Cyclic GMP. GTP <=> 3',5'-Cyclic GMP + Diphosphate (R00434, EC 4.6.1.1). Catalysed by adenylate cyclase: LOK46_03105, LOK46_04190, LOK46_17090, LOK46_22685, LOK46_30580.
- Guanine <=> GMP. GMP + Diphosphate <=> Guanine + 5-Phospho-alpha-D-ribose 1-diphosphate (R01229, EC 2.4.2.8). Catalysed by hypoxanthine phosphoribosyltransferase: hpt (LOK46_21090).
- Xanthine <=> Xanthosine 5'-phosphate. Xanthosine 5'-phosphate + Diphosphate <=> Xanthine + 5-Phospho-alpha-D-ribose 1-diphosphate (R02142, EC 2.4.2.8). Catalysed by hypoxanthine phosphoribosyltransferase: hpt.
- Xanthosine 5'-phosphate <=> Xanthosine. Xanthosine 5'-phosphate + H2O <=> Xanthosine + Orthophosphate (R02719, EC 3.1.3.5). Catalysed by 5'/3'-nucleotidase: surE.
- dGTP <=> dGMP. dGTP + H2O <=> dGMP + Diphosphate (R01855, EC 3.6.1.-). Catalysed by XTP/dITP diphosphohydrolase: rdgB (LOK46_15860).
- Deoxyguanosine <=> dGMP. dGMP + H2O <=> Deoxyguanosine + Orthophosphate (R01968, EC 3.1.3.5). Catalysed by 5'/3'-nucleotidase: surE.
- Tetrahydrofolate <=> 5,10-Methenyltetrahydrofolate. 5'-Phosphoribosylglycinamide + 5,10-Methenyltetrahydrofolate + H2O <=> 5'-Phosphoribosyl-N-formylglycinamide + Tetrahydrofolate (R04326, EC 2.1.2.2). Catalysed by phosphoribosylglycinamide formyltransferase 1: purN.
- Thiosulfate <=> Sulfite. Thiosulfate + Cyanide ion <=> Sulfite + Thiocyanate (R01931, EC 2.8.1.1). Catalysed by thiosulfate/3-mercaptopyruvate sulfurtransferase: sseA.
- Adenosine <=> Adenine. Adenosine + Orthophosphate <=> Adenine + alpha-D-Ribose 1-phosphate (R01561, EC 2.4.2.1). Catalysed by purine-nucleoside/S-methyl-5'-thioadenosine phosphorylase / adenosine deaminase: pgeF.
- ATP <=> AMP. ATP + H2O <=> AMP + Diphosphate (R00087, EC 3.6.1.9). Catalysed by nucleoside triphosphate diphosphatase: mazG.
- ATP <=> 3',5'-Cyclic AMP. ATP <=> 3',5'-Cyclic AMP + Diphosphate (R00089, EC 4.6.1.1). Catalysed by adenylate cyclase: LOK46_03105, LOK46_04190, LOK46_17090, LOK46_22685, LOK46_30580.
- dATP <=> dADP. dATP + Pyruvate <=> dADP + Phosphoenolpyruvate (R01138, EC 2.7.1.40). Catalysed by pyruvate kinase: pyk.
- dAMP <=> Deoxyadenosine. dAMP + H2O <=> Deoxyadenosine + Orthophosphate (R02088, EC 3.1.3.5). Catalysed by 5'/3'-nucleotidase: surE.
- Dimethyl sulfone <=> Methanesulfonic acid. Dimethyl sulfone + 2 Reduced FMN + 2 Oxygen <=> Methanesulfonic acid + Formaldehyde + 2 FMN + 2 H2O (R10203, EC 1.14.14.35). Catalysed by dimethylsulfone monooxygenase: sfnG (LOK46_00115).
- Cob(I)yrinate a,c diamide <=> Adenosyl cobyrinate a,c diamide. Cob(I)yrinate a,c diamide + ATP <=> Adenosyl cobyrinate a,c diamide + Triphosphate (R05220, EC 2.5.1.17). Catalysed by cob(I)alamin adenosyltransferase: cobO.
- Hypoxanthine <=> Adenine. Adenine + H2O <=> Hypoxanthine + Ammonia (R01244, EC 3.5.4.2). Catalysed by adenine deaminase: ade (LOK46_15405).
- IMP <=> Hypoxanthine. IMP + Diphosphate <=> Hypoxanthine + 5-Phospho-alpha-D-ribose 1-diphosphate (R01132, EC 2.4.2.8). Catalysed by hypoxanthine phosphoribosyltransferase: hpt.
- Chloroxanthin <=> Demethylspheroidene (R07534, EC 1.3.99.27). Catalysed by 1-hydroxycarotenoid 3,4-desaturase: crtI.
- Dimethylallyl diphosphate <=> tRNA containing 6-isopentenyladenosine. Dimethylallyl diphosphate + tRNA adenine <=> Diphosphate + tRNA containing 6-isopentenyladenosine (R01122, EC 2.5.1.75). Catalysed by tRNA dimethylallyltransferase: miaA (LOK46_24830).
- D-Fructose 1-phosphate <=> Glycerone phosphate. D-Fructose 1-phosphate <=> Glycerone phosphate + D-Glyceraldehyde (R02568, EC 4.1.2.13). Catalysed by fructose-bisphosphate aldolase, class II: fba; fructose-bisphosphate aldolase, class I: LOK46_05805.
- D-Fructose 1-phosphate <=> D-Fructose 1,6-bisphosphate. ATP + D-Fructose 1-phosphate <=> ADP + D-Fructose 1,6-bisphosphate (R13203, EC 2.7.1.56). Catalysed by 1-phosphofructokinase: pfkB (LOK46_01455).
- beta-D-Glucose <=> beta-D-Glucose 6-phosphate. ATP + beta-D-Glucose <=> ADP + beta-D-Glucose 6-phosphate (R01600, EC 2.7.1.2). Catalysed by glucokinase: LOK46_28745.
- CTP <=> CMP. CTP + H2O <=> CMP + Diphosphate (R00515, EC 3.6.1.9). Catalysed by nucleoside triphosphate diphosphatase: mazG.
- CMP <=> Cytidine. CMP + H2O <=> Cytidine + Orthophosphate (R00511, EC 3.1.3.5). Catalysed by 5'/3'-nucleotidase: surE.
- Cytidine <=> Uridine. Cytidine + H2O <=> Uridine + Ammonia (R01878, EC 3.5.4.5). Catalysed by cytidine deaminase: LOK46_20725.
- CDP <=> CMP. ATP + CMP <=> ADP + CDP (R00512, EC 2.7.4.25). Catalysed by CMP/dCMP kinase: cmk (LOK46_29355).
- dUDP <=> dUMP. ATP + dUMP <=> ADP + dUDP (R02098, EC 2.7.4.9). Catalysed by dTMP kinase: tmk.
- N-Acetyl-D-glucosamine <=> N-Acetyl-alpha-D-glucosamine 1-phosphate. N-Acetyl-D-glucosamine + ATP <=> N-Acetyl-alpha-D-glucosamine 1-phosphate + ADP (R08968, EC 2.7.1.162, 2.7.1.-). Catalysed by N-acetylmuramate 1-kinase: tsaE.
- Chitobiose <=> N-Acetyl-D-glucosamine. Chitobiose + H2O <=> 2 N-Acetyl-D-glucosamine (R00022, EC 3.2.1.52). Catalysed by beta-N-acetylhexosaminidase: nagZ (LOK46_14985).
- Protoporphyrin <=> Magnesium protoporphyrin. ATP + Protoporphyrin + Magnesium cation + H2O <=> ADP + Orthophosphate + Magnesium protoporphyrin + 2 H+ (R03877, EC 6.6.1.1). Catalysed by magnesium chelatase subunit I: bchI (LOK46_09665).
- Magnesium protoporphyrin <=> Magnesium protoporphyrin monomethyl ester. S-Adenosyl-L-methionine + Magnesium protoporphyrin <=> S-Adenosyl-L-homocysteine + Magnesium protoporphyrin monomethyl ester (R04237, EC 2.1.1.11). Catalysed by magnesium-protoporphyrin O-methyltransferase: bchM (LOK46_09710).
- Links NADPH + Magnesium protoporphyrin monomethyl ester and NADP+ + Divinylprotochlorophyllide. Magnesium protoporphyrin monomethyl ester + 3 NADPH + 3 H+ + 3 Oxygen <=> Divinylprotochlorophyllide + 3 NADP+ + 5 H2O (R10068, EC 1.14.13.81). Catalysed by magnesium-protoporphyrin IX monomethyl ester (oxidative) cyclase: acsF (LOK46_09680).
- Chlorophyllide <=> Chlorophyll a. Chlorophyllide + Phytyl diphosphate <=> Chlorophyll a + Diphosphate (R06284, EC 2.5.1.62). Catalysed by chlorophyll/bacteriochlorophyll a synthase: chlG (LOK46_09750).
- Protochlorophyllide <=> Chlorophyllide. Chlorophyllide + Oxidized ferredoxin + 2 ADP + 2 Orthophosphate <=> Protochlorophyllide + Reduced ferredoxin + 2 ATP + 2 H2O (R06282, EC 1.3.7.7). Catalysed by light-independent protochlorophyllide reductase subunit L: bchL (LOK46_09715).
- Hydroxyproline <=> L-1-Pyrroline-3-hydroxy-5-carboxylate. Hydroxyproline + NAD+ <=> L-1-Pyrroline-3-hydroxy-5-carboxylate + NADH + H+ (R03291, EC 1.5.1.2). Catalysed by pyrroline-5-carboxylate reductase: proC.
- Hydroxyproline <=> L-1-Pyrroline-3-hydroxy-5-carboxylate. Hydroxyproline + NADP+ <=> L-1-Pyrroline-3-hydroxy-5-carboxylate + NADPH + H+ (R03293, EC 1.5.1.2). Catalysed by pyrroline-5-carboxylate reductase: proC.
- UMP <=> UTP. UTP + H2O <=> UMP + Diphosphate (R00662, EC 3.6.1.9). Catalysed by nucleoside triphosphate diphosphatase: mazG.
- UMP <=> Uridine. UMP + H2O <=> Uridine + Orthophosphate (R00963, EC 3.1.3.5). Catalysed by 5'/3'-nucleotidase: surE.
- UMP <=> Uracil. UMP + Diphosphate <=> Uracil + 5-Phospho-alpha-D-ribose 1-diphosphate (R00966, EC 2.4.2.9). Catalysed by uracil phosphoribosyltransferase: upp (LOK46_16015).
- Menaquinone <=> Menaquinol. Menaquinone + H+ + NADH <=> Menaquinol + NAD+ (R02964, EC 1.6.5.2). Catalysed by NAD(P)H dehydrogenase (quinone): wrbA (LOK46_20250).
- 2-Polyprenyl-6-methoxy-1,4-benzoquinone <=> 2-Polyprenyl-3-methyl-6-methoxy-1,4-benzoquinone. 2-Polyprenyl-6-methoxy-1,4-benzoquinone + S-Adenosyl-L-methionine <=> 2-Polyprenyl-3-methyl-6-methoxy-1,4-benzoquinone + S-Adenosyl-L-homocysteine (R08774). Catalysed by demethylmenaquinone methyltransferase / 2-methoxy-6-polyprenyl-1,4-benzoquinol methylase: ubiE.

This pathway is Metabolic pathways - Methylobacterium sp. NMS14P.
KEGG pathway mens01100
